Lactobacillus iners DSM 13335 (Tjmoutinho/Lactobacillus): Atrazine degradation
Organism: Lactobacillus iners DSM 13335
4 reactions and 2 genes.
The model file names no subsystems; reactions are grouped by the subsystem or pathway that their identifiers have in BiGG, VMH, KEGG or MetaCyc, so a group may be only a fragment of its pathway.

1. rxn04779, EC 3.5.4.-
   H2O + H+ + Cyromazine ⇌ NH3 + N-Cyclopropylammeline  (cytosol)
   Genes: 525328_._13_._peg_._716

2. rxn04780, EC 3.5.4.-
   H2O + H+ + N-Cyclopropylammeline ⇌ NH3 + N-Cyclopropylammelide  (cytosol)
   Genes: 525328_._13_._peg_._716

3. rxn04781, EC 3.5.4.-
   H2O + H+ + N-Cyclopropylammelide ⇌ Cyanuric acid + Cyclopropylamine  (cytosol)
   Genes: 525328_._13_._peg_._716

4. biuret amidohydrolase, EC 3.5.1.84
   H2O + Biuret ⇌ NH3 + Allophanate  (cytosol)
   Genes: 525328_._13_._peg_._301

Genes: 525328_._13_._peg_._716, 525328_._13_._peg_._301